Lactobacillus crustorum JCM 15951 (Tjmoutinho/Lactobacillus): Riboflavin metabolism
Organism: Companilactobacillus crustorum
3 reactions and 3 genes.
The model file names no subsystems; reactions are grouped by the subsystem or pathway that their identifiers have in BiGG, VMH, KEGG or MetaCyc, so a group may be only a fragment of its pathway.

1. ATP:riboflavin 5'-phosphotransferase (rxn00392_c), EC 2.7.1.26
   ATP + Riboflavin <-> ADP + FMN + H+  (cytosol)
   Genes: 1423737_._3_._peg_._1469 and 1423737_._3_._peg_._1469

2. ATP:FMN adenylyltransferase (rxn00122_c), EC 2.7.7.2
   ATP + FMN -> PPi + FAD  (cytosol)
   Genes: 1423737_._3_._peg_._1469 and 1423737_._3_._peg_._1469

3. 2,5-Diamino-6-hydroxy-4-(5-phosphoribosylamino)-pyrimidine 2-aminohydrolase (rxn02475_c), EC 3.5.4.26
   H2O + H+ + 2,5-Diamino-6-(5'-phosphoribosylamino)-4-pyrimidineone -> NH3 + 5-Amino-6--5-phosphoribosylaminouracil  (cytosol)
   Genes: 1423737_._3_._peg_._147 or 1423737_._3_._peg_._319

Genes: 1423737_._3_._peg_._1469, 1423737_._3_._peg_._147, 1423737_._3_._peg_._319